blankName (QuantitativeBiology/ai-hackathon-humangem): Vitamin A metabolism
Organism: Homo sapiens
10 reactions and 8 genes.

- PC-LD pool + retinol => 2-lysolecithin pool + retinyl-ester in the cytosol. Lecithin Retinol Acyltransferase, encoded by LRAT. PMID 14596594, 1503811, 15474300.
- 11-cis-retinol + PC-LD pool => 2-lysolecithin pool + retinyl-ester in the cytosol. Lecithin Retinol Acyltransferase (11-Cis) (EC 1.14.14.1), no gene assigned. PMID 1503811.
- 9-cis-retinol + PC-LD pool => 2-lysolecithin pool + Fatty Acid 9-Cis-Retinol in the cytosol. Lecithin Retinol Acyltransferase (9-Cis) (EC 5.4.99.7), no gene assigned. PMID 1503811.
- 9-cis-retinol + NADP+ => 9-cis-retinal + H+ + NADPH in the cytosol. Retinol Dehydrogenase (9-Cis, NADPH) (EC 1.1.1.105), encoded by RDH11 or RDH8 or RDH12 or RDH13 or SDR16C5 or RDH14. PMID 12226107, 12372410, 12435598, 1503811, 15258582, 15322982.
- 9-cis-retinal + H+ + NADPH + O2 => 4-OH-retinal + H2O + NADP+ in the cytosol. MAR02993 (EC 2.5.1.18), no gene assigned. PMID 9647871.
- 11-cis-retinal + H+ + NADPH + O2 => 4-OH-9-cis-retinal + H2O + NADP+ in the cytosol. MAR02960 (EC 2.5.1.18), no gene assigned. PMID 9647871.
- UDP-glucuronate + Rac-5,6-Epoxy-Retinoate => rac-5,6-epoxy-retinoyl-beta-D-glucuronide + UDP in the cytosol. Glucuronosyltransferase (EC 2.4.1.17), encoded by UGT1A1. PMID 10702251.
- H2O + 2 NAD+ + Vitamin A2 <=> 3 H+ + 2 NADH + All-Trans-3,4-Didehydroretinoate in the cytosol. MAR03036 (EC 1.14.99.1), no gene assigned. PMID 9647871.
- 13,14-Epoxy-Retinol <=> 14-Hydroxy-4,14-Retro-Retinol in the cytosol. MAR03041 (EC 2.1.1.6), no gene assigned. PMID 9647871.
- H2O + 13,14-Epoxy-Retinol <=> 13,14-Dihydroxy-Retinol in the cytosol. MAR03131, no gene assigned. PMID 7642543.

Genes: LRAT, RDH11, RDH8, RDH12, RDH13, SDR16C5, RDH14, UGT1A1